One subsystem of Path2Models BMID000000142232, a genome-scale metabolic model of Mycoplasma gallisepticum WI01_2001.043-13-2P: 44 reactions and 28 genes.
The model assigns no subsystems; reactions are grouped by the KEGG pathway of their KEGG reaction, so a group may be only a fragment of its pathway. Arrows are two-way because the pipeline did not curate directions.

1. ATP:UMP phosphotransferase, EC 2.7.4.14, 2.7.4.22, 2.7.4.25, 2.7.4.4
   UDP + ADP ⇌ ATP + UMP(2-)  (intracellular)
   Genes: HFMG01WIA_0648 or HFMG01WIA_1199

2. UMP:diphosphate phospho-alpha-D-ribosyltransferase, EC 2.4.2.9
   uracil + 5-phosphoribosyl diphosphate ⇌ diphosphate(3-) + UMP(2-)  (intracellular)
   Genes: HFMG01WIA_2218

3. UTP:RNA uridylyltransferase, EC 2.7.7.48, 2.7.7.52, 2.7.7.6
   diphosphate(3-) + A 3'-phosphopolynucleotide ⇌ UTP (3-) + A 3'-phosphopolynucleotide  (intracellular)
   Genes: HFMG01WIA_1676 or HFMG01WIA_1698 or HFMG01WIA_4745 or HFMG01WIA_4952

4. CTP:RNA cytidylyltransferase (DNA-directed), EC 2.7.7.48, 2.7.7.6
   A 3'-phosphopolynucleotide + CTP(3-) ⇌ diphosphate(3-) + A 3'-phosphopolynucleotide  (intracellular)
   Genes: HFMG01WIA_1676 or HFMG01WIA_1698 or HFMG01WIA_4745 or HFMG01WIA_4952

5. Deoxycytidine triphosphate:DNA deoxynucleotidyltransferase (DNA-directed), EC 2.7.7.7
   diphosphate(3-) + DNA ⇌ dCTP(3-) + DNA  (intracellular)
   Genes: HFMG01WIA_0675 or HFMG01WIA_1911 or HFMG01WIA_1924 or HFMG01WIA_4267 or HFMG01WIA_4600 or HFMG01WIA_5427 or HFMG01WIA_5488

6. dCTP:uridine 5'-phosphotransferase, EC 2.7.1.48
   2 H(+) + dCDP + UMP(2-) ⇌ uridine + dCTP(3-)  (intracellular)
   Genes: HFMG01WIA_3301

7. dCTP:cytidine 5'-phosphotransferase, EC 2.7.1.48
   2 H(+) + CMP + dCDP ⇌ cytidine + dCTP(3-)  (intracellular)
   Genes: HFMG01WIA_3301

8. ATP:cytidine 5'-phosphotransferase, EC 2.7.1.-, 2.7.1.48, 2.7.1.76
   H(+) + CMP + ADP ⇌ ATP + cytidine  (intracellular)
   Genes: HFMG01WIA_3301

9. UTP:cytidine 5'-phosphotransferase, EC 2.7.1.48
   2 H(+) + UDP + CMP ⇌ UTP (3-) + cytidine  (intracellular)
   Genes: HFMG01WIA_3301

10. GTP:cytidine 5'-phosphotransferase, EC 2.7.1.-, 2.7.1.48
   H(+) + cytidine + GTP ⇌ H(+) + GDP(2-) + CMP  (intracellular)
   Genes: HFMG01WIA_3301

11. GTP:uridine 5'-phosphotransferase, EC 2.7.1.48
   H(+) + uridine + GTP ⇌ H(+) + GDP(2-) + UMP(2-)  (intracellular)
   Genes: HFMG01WIA_3301

12. ATP:uridine 5'-phosphotransferase, EC 2.7.1.48
   H(+) + ADP + UMP(2-) ⇌ uridine + ATP  (intracellular)
   Genes: HFMG01WIA_3301

13. UTP:uridine 5'-phosphotransferase, EC 2.7.1.48
   2 H(+) + UDP + UMP(2-) ⇌ UTP (3-) + uridine  (intracellular)
   Genes: HFMG01WIA_3301

14. ITP:uridine 5'-phosphotransferase, EC 2.7.1.48
   2 H(+) + UMP(2-) + IDP ⇌ uridine + ITP(3-)  (intracellular)
   Genes: HFMG01WIA_3301

15. ITP:cytidine 5'-phosphotransferase, EC 2.7.1.48
   2 H(+) + CMP + IDP ⇌ cytidine + ITP(3-)  (intracellular)
   Genes: HFMG01WIA_3301

16. dATP:cytidine 5'-phosphotransferase, EC 2.7.1.48
   H(+) + CMP + dADP ⇌ dATP + cytidine  (intracellular)
   Genes: HFMG01WIA_3301

17. dGTP:cytidine 5'-phosphotransferase, EC 2.7.1.48
   2 H(+) + CMP + dGDP ⇌ cytidine + dGTP(3-)  (intracellular)
   Genes: HFMG01WIA_3301

18. dTTP:cytidine 5'-phosphotransferase, EC 2.7.1.48
   2 H(+) + dTDP + CMP ⇌ cytidine + dTTP(3-)  (intracellular)
   Genes: HFMG01WIA_3301

19. dUTP:cytidine 5'-phosphotransferase, EC 2.7.1.48
   2 H(+) + CMP + dUDP ⇌ cytidine + dUTP(3-)  (intracellular)
   Genes: HFMG01WIA_3301

20. Cytidine aminohydrolase, EC 3.5.4.5
   H(+) + H2O + cytidine ⇌ NH4(+) + uridine  (intracellular)
   Genes: HFMG01WIA_4376

21. UTP:ammonia ligase (ADP-forming), EC 6.3.4.2
   2 H(+) + CTP(3-) + ADP + phosphate ⇌ UTP (3-) + NH4(+) + ATP  (intracellular)
   Genes: HFMG01WIA_1452

22. dCMP aminohydrolase, EC 3.5.4.12, 3.5.4.14
   H(+) + H2O + dCMP(2-) ⇌ NH4(+) + dUMP  (intracellular)
   Genes: HFMG01WIA_0351

23. dUTP nucleotidohydrolase, EC 3.6.1.19, 3.6.1.23
   H2O + dUTP(3-) ⇌ H(+) + diphosphate(3-) + dUMP  (intracellular)
   Genes: HFMG01WIA_1638

24. ATP:dUMP phosphotransferase, EC 2.7.4.14, 2.7.4.22, 2.7.4.25, 2.7.4.4, 2.7.4.9, 2.7.4.-
   dUDP + ADP ⇌ dUMP + ATP  (intracellular)
   Genes: HFMG01WIA_5434

25. ATP:deoxyuridine 5'-phosphotransferase, EC 2.7.1.21, 2.7.1.76
   H(+) + dUMP + ADP ⇌ ATP + 2'-deoxyuridine  (intracellular)
   Genes: HFMG01WIA_4964

26. Deoxycytidine aminohydrolase, EC 3.5.4.14, 3.5.4.5
   H(+) + H2O + 2'-deoxycytidine ⇌ NH4(+) + 2'-deoxyuridine  (intracellular)
   Genes: HFMG01WIA_4376

27. deoxyuridine:orthophosphate 2-deoxy-D-ribosyltransferase, EC 2.4.2.1, 2.4.2.2, 2.4.2.23, 2.4.2.4
   2'-deoxyuridine + phosphate ⇌ uracil + 2-deoxy-alpha-D-ribose 1-phosphate(2-)  (intracellular)
   Genes: HFMG01WIA_4389

28. 5,10-Methylenetetrahydrofolate:dUMP C-methyltransferase, EC 2.1.1.45
   (6R)-5,10-methylenetetrahydrofolate + dUMP ⇌ dTMP + dihydrofolate(2-)  (intracellular)
   Genes: HFMG01WIA_0347

29. ATP:dTMP phosphotransferase, EC 2.7.4.12, 2.7.4.9
   dTDP + ADP ⇌ dTMP + ATP  (intracellular)
   Genes: HFMG01WIA_5434

30. ATP:thymidine 5'-phosphotransferase, EC 2.7.1.21
   H(+) + dTMP + ADP ⇌ ATP + thymidine  (intracellular)
   Genes: HFMG01WIA_4964

31. deoxythymidine triphosphate:DNA deoxynucleotidyltransferase (DNA-directed), EC 2.7.7.7
   diphosphate(3-) + DNA ⇌ dTTP(3-) + DNA  (intracellular)
   Genes: HFMG01WIA_0675 or HFMG01WIA_1911 or HFMG01WIA_1924 or HFMG01WIA_4267 or HFMG01WIA_4600 or HFMG01WIA_5427 or HFMG01WIA_5488

32. dTTP:uridine 5'-phosphotransferase, EC 2.7.1.48
   2 H(+) + dTDP + UMP(2-) ⇌ uridine + dTTP(3-)  (intracellular)
   Genes: HFMG01WIA_3301

33. dATP:uridine 5'-phosphotransferase, EC 2.7.1.48
   H(+) + dADP + UMP(2-) ⇌ dATP + uridine  (intracellular)
   Genes: HFMG01WIA_3301

34. dGTP:uridine 5'-phosphotransferase, EC 2.7.1.48
   2 H(+) + dGDP + UMP(2-) ⇌ uridine + dGTP(3-)  (intracellular)
   Genes: HFMG01WIA_3301

35. dUTP:uridine 5'-phosphotransferase, EC 2.7.1.48
   2 H(+) + dUDP + UMP(2-) ⇌ uridine + dUTP(3-)  (intracellular)
   Genes: HFMG01WIA_3301

36. UTP:L-glutamine amido-ligase (ADP-forming), EC 6.3.4.2
   2 H(+) + CTP(3-) + ADP + L-glutamate + phosphate ⇌ UTP (3-) + H2O + ATP + L-glutamine zwitterion  (intracellular)
   Genes: HFMG01WIA_1452

37. Cytidine:orthophosphate alpha-D-ribosyltransferase, EC 2.4.2.2
   cytidine + phosphate ⇌ alpha-D-ribose 1-phosphate(2-) + cytosine  (intracellular)
   Genes: HFMG01WIA_4386

38. Cytidine ribohydrolase, EC 3.2.2.1, 3.2.2.3, 3.2.2.8
   H2O + cytidine ⇌ beta-D-ribose + cytosine  (intracellular)
   Genes: HFMG01WIA_4386

39. ATP:CMP phosphotransferase, EC 2.7.4.14, 2.7.4.25, 2.7.4.3
   CDP + ADP ⇌ ATP + CMP  (intracellular)
   Genes: HFMG01WIA_1199

40. 2'-Deoxyuridine 5'-diphosphate:oxidized-thioredoxin 2'-oxidoreductase, EC 1.17.4.1
   thioredoxin + UDP ⇌ thioredoxin disulfide + H2O + dUDP  (intracellular)
   Genes: HFMG01WIA_0331 or HFMG01WIA_0343

41. NADPH:oxidized-thioredoxin oxidoreductase, EC 1.6.4.5, 1.8.1.9
   H(+) + thioredoxin disulfide + NADPH ⇌ thioredoxin + NADP(+)  (intracellular)
   Genes: HFMG01WIA_2517 or HFMG01WIA_3399

42. 2'-Deoxycytidine diphosphate:oxidized-thioredoxin 2'-oxidoreductase, EC 1.17.4.1
   thioredoxin + CDP ⇌ thioredoxin disulfide + H2O + dCDP  (intracellular)
   Genes: HFMG01WIA_0331 or HFMG01WIA_0343

43. ATP:dCMP phosphotransferase, EC 2.7.4.14, 2.7.4.25, 2.7.4.-
   dCDP + ADP ⇌ dCMP(2-) + ATP  (intracellular)
   Genes: HFMG01WIA_1199

44. dCDP nucleotidohydrolase, EC 3.6.1.12, 3.6.1.15, 3.6.1.19, 3.6.1.6, 3.6.1.9
   H2O + dCDP ⇌ H(+) + dCMP(2-) + phosphate  (intracellular)
   Genes: HFMG01WIA_1199

Genes: HFMG01WIA_0331, HFMG01WIA_0343, HFMG01WIA_0648, HFMG01WIA_1199, HFMG01WIA_1676, HFMG01WIA_1698, HFMG01WIA_4745, HFMG01WIA_4952, HFMG01WIA_1452, HFMG01WIA_2218, HFMG01WIA_3301, HFMG01WIA_4376, HFMG01WIA_4386, HFMG01WIA_2517, HFMG01WIA_3399, HFMG01WIA_0675, HFMG01WIA_1911, HFMG01WIA_1924, HFMG01WIA_4267, HFMG01WIA_4600, HFMG01WIA_5427, HFMG01WIA_5488, HFMG01WIA_0351, HFMG01WIA_1638, HFMG01WIA_5434, HFMG01WIA_4964, HFMG01WIA_4389, HFMG01WIA_0347

Subsystem: Pyrimidine metabolism